Metabolic pathways - Geospiza fortis (medium ground-finch) (part 2 of 12)
KEGG pathway gfr01100
Organism: Geospiza fortis (medium ground-finch) (Eukaryotes > Animals > Birds > Passeriformes)
Derived from the reference map by orthology, which does not show that the pathway is active here.

## Glycolysis (Embden-Meyerhof pathway), glucose => pyruvate (module M00001, complete in this genome)
Step 6: D-Glyceraldehyde 3-phosphate <=> 3-Phospho-D-glyceroyl phosphate. D-Glyceraldehyde 3-phosphate + Orthophosphate + NAD+ <=> 3-Phospho-D-glyceroyl phosphate + NADH + H+ (R01061, EC 1.2.1.12). Catalysed by glyceraldehyde 3-phosphate dehydrogenase (phosphorylating): GAPDH (102038663).
Step 7: 3-Phospho-D-glyceroyl phosphate <=> 3-Phospho-D-glycerate. ATP + 3-Phospho-D-glycerate <=> ADP + 3-Phospho-D-glyceroyl phosphate (R01512, EC 2.7.2.3). Catalysed by phosphoglycerate kinase: PGK1 (102044370).
Step 8: 3-Phospho-D-glycerate <=> 2-Phospho-D-glycerate. 2-Phospho-D-glycerate <=> 3-Phospho-D-glycerate (R01518, EC 5.4.2.11). Catalysed by 2,3-bisphosphoglycerate-dependent phosphoglycerate mutase: PGAM1 (102040701); bisphosphoglycerate/phosphoglycerate mutase: BPGM (102033451).
Step 9: 2-Phospho-D-glycerate <=> Phosphoenolpyruvate. 2-Phospho-D-glycerate <=> Phosphoenolpyruvate + H2O (R00658, EC 4.2.1.11). Catalysed by enolase 1/2/3: ENO1 (102040287), ENO2 (102042398); enolase 4: ENO4 (102034644).
Step 10: Phosphoenolpyruvate <=> Pyruvate. ATP + Pyruvate <=> ADP + Phosphoenolpyruvate (R00200, EC 2.7.1.40). Catalysed by pyruvate kinase: PKM (102034018).

## GPI-anchor biosynthesis, core oligosaccharide (module M00065, complete in this genome)
Step 1: 1-Phosphatidyl-D-myo-inositol <=> (GlcNAc)1 (Ino-P)1. UDP-N-acetyl-D-glucosamine + 1-Phosphatidyl-D-myo-inositol <=> UDP + G00143 (R05916, EC 2.4.1.198). Catalysed by phosphatidylinositol N-acetylglucosaminyltransferase subunit A: PIGA (102040117); phosphatidylinositol N-acetylglucosaminyltransferase subunit H: PIGH (102033417); phosphatidylinositol N-acetylglucosaminyltransferase subunit C: PIGC (102031403); phosphatidylinositol N-acetylglucosaminyltransferase subunit Q: PIGQ (102045418); phosphatidylinositol N-acetylglucosaminyltransferase subunit P: PIGP (102040468); dolichol phosphate-mannose biosynthesis regulatory protein: DPM2 (102036639); phosphatidylinositol N-acetylglucosaminyltransferase subunit Y: PIGY (102042776).
Step 2: (GlcNAc)1 (Ino-P)1 <=> (GlcN)1 (Ino-P)1. G00143 + H2O <=> G00144 + Acetate (R05917, EC 3.5.1.89). Catalysed by N-acetylglucosaminylphosphatidylinositol deacetylase: PIGL (102038000).
Step 3: (GlcN)1 (Ino-P)1 <=> (GlcN)1 (Ino(acyl)-P)1. G00144 + Palmitoyl-CoA <=> G00145 + CoA (R05918, EC 2.3.-.-). Catalysed by glucosaminylphosphatidylinositol acyltransferase: PIGW (102035748).
Step 4: (GlcN)1 (Ino(acyl)-P)1 <=> (GlcN)1 (Ino(acyl)-P)1 (Man)1. Dolichyl phosphate D-mannose + G00145 <=> Dolichyl phosphate + G00146 (R05919, EC 2.4.1.-). Catalysed by GPI mannosyltransferase 1 subunit M: PIGM (102037692); GPI mannosyltransferase 1 subunit X: PIGX (102035014).
Step 5: (GlcN)1 (Ino(acyl)-P)1 (Man)1 <=> (GlcN)1 (Ino(acyl)-P)1 (Man)2. G00146 + Dolichyl phosphate D-mannose <=> G13128 + Dolichyl phosphate (R12350, EC 2.4.1.-). Catalysed by GPI mannosyltransferase 2: PIGV (102033683).
Step 6: (GlcN)1 (Ino(acyl)-P)1 (Man)2 <=> (GlcN)1 (Ino(acyl)-P)1 (Man)2 (EtN)1 (P)1. G13128 + Phosphatidylethanolamine <=> G00148 + 1,2-Diacyl-sn-glycerol (R12351, EC 2.7.-.-). Catalysed by GPI ethanolamine phosphate transferase 1: PIGN (102045023).
Step 7: (GlcN)1 (Ino(acyl)-P)1 (Man)2 (EtN)1 (P)1 <=> (GlcN)1 (Ino(acyl)-P)1 (Man)3 (EtN)1 (P)1. Dolichyl phosphate D-mannose + G00148 <=> Dolichyl phosphate + G00149 (R05922, EC 2.4.1.-). Catalysed by GPI mannosyltransferase 3: PIGB (102042118).
Step 8: (GlcN)1 (Ino(acyl)-P)1 (Man)3 (EtN)1 (P)1 <=> (GlcN)1 (Ino(acyl)-P)1 (Man)3 (EtN)2 (P)2. Phosphatidylethanolamine + G00149 <=> 1,2-Diacyl-sn-glycerol + G13044 (R08107, EC 2.7.-.-). Catalysed by GPI ethanolamine phosphate transferase 2/3 subunit F: PIGF (102031532); GPI ethanolamine phosphate transferase 3 subunit O: PIGO (102034641).
Step 9: (GlcN)1 (Ino(acyl)-P)1 (Man)3 (EtN)2 (P)2 <=> (GlcN)1 (Ino(acyl)-P)1 (Man)3 (EtN)3 (P)3. Phosphatidylethanolamine + G13044 <=> 1,2-Diacyl-sn-glycerol + G13152 (R12702, EC 2.7.-.-). Catalysed by GPI ethanolamine phosphate transferase 2/3 subunit F: PIGF; ethanolamine phosphate transferase 2 subunit G: PIGG (102035081).

## Gluconeogenesis, oxaloacetate => fructose-6P (module M00003, complete in this genome)
Step 1: Oxaloacetate <=> Phosphoenolpyruvate. GTP + Oxaloacetate <=> GDP + Phosphoenolpyruvate + CO2 (R00431, EC 4.1.1.32). Catalysed by phosphoenolpyruvate carboxykinase (GTP): PCK1 (102035572). Alternatively: ITP + Oxaloacetate <=> IDP + Phosphoenolpyruvate + CO2 (R00726, EC 4.1.1.32). Catalysed by phosphoenolpyruvate carboxykinase (GTP): PCK1.
Step 2: Phosphoenolpyruvate <=> 2-Phospho-D-glycerate. Reaction R00658 (ENO1, ENO2, ENO4), as in step 9 of module M00001.
Step 3: 2-Phospho-D-glycerate <=> 3-Phospho-D-glycerate. Reaction R01518 (PGAM1, BPGM), as in step 8 of module M00001.
Step 4: 3-Phospho-D-glycerate <=> 3-Phospho-D-glyceroyl phosphate. Reaction R01512 (PGK1), as in step 7 of module M00001.
Step 5: 3-Phospho-D-glyceroyl phosphate <=> D-Glyceraldehyde 3-phosphate. Reaction R01061 (GAPDH), as in step 6 of module M00001.
Step 6: D-Glyceraldehyde 3-phosphate <=> Glycerone phosphate. Reaction R01015 (TPI1), as in step 5 of module M00001.
Step 7: Glycerone phosphate + D-Glyceraldehyde 3-phosphate <=> D-Fructose 1,6-bisphosphate. Reaction R01068 (ALDOB, ALDOC), as in step 4 of module M00001.
Step 8: D-Fructose 1,6-bisphosphate <=> D-Fructose 6-phosphate. D-Fructose 1,6-bisphosphate + H2O <=> D-Fructose 6-phosphate + Orthophosphate (R00762, EC 3.1.3.11). Catalysed by fructose-1,6-bisphosphatase I: FBP2 (102031798), FBP1 (102033455).

## Glucuronate pathway (uronate pathway) (module M00014, complete in this genome)
Step 1: UDP-glucose <=> UDP-glucuronate. UDP-glucose + H2O + 2 NAD+ <=> UDP-glucuronate + 2 NADH + 2 H+ (R00286, EC 1.1.1.22). Catalysed by UDPglucose 6-dehydrogenase: UGDH (102039049).
Step 2: UDP-glucuronate <=> beta-D-Glucuronoside. UDP-glucuronate + ROH <=> UDP + beta-D-Glucuronoside (R01383, EC 2.4.1.17). Catalysed by glucuronosyltransferase: UGT2A1 (102032537), 102043266, 102043435, 102043602, 102043764, 102043925, 102044098, 102044770.
Step 3: beta-D-Glucuronoside <=> D-Glucuronate. H2O + beta-D-Glucuronoside <=> D-Glucuronate + Alcohol (R01478, EC 3.2.1.31). Catalysed by beta-glucuronidase: GUSB (102033794); klotho: KL (102044147).
Step 4: D-Glucuronate <=> L-Gulonate. L-Gulonate + NADP+ <=> D-Glucuronate + NADPH + H+ (R01481, EC 1.1.1.2). Catalysed by alcohol dehydrogenase (NADP+): AKR1A1 (102039134).
Step 5: L-Gulonate <=> 3-Dehydro-L-gulonate. L-Gulonate + NAD+ <=> 3-Dehydro-L-gulonate + NADH + H+ (R02640, EC 1.1.1.45). Catalysed by L-gulonate 3-dehydrogenase: CRYL1 (102041430).
Step 6: 3-Dehydro-L-gulonate <=> L-Xylulose. 3-Dehydro-L-gulonate <=> L-Xylulose + CO2 (R01905, EC 4.1.1.34). Catalysed by dehydro-L-gulonate decarboxylase: BKGD (102034498).
Step 7: L-Xylulose <=> Xylitol. Xylitol + NADP+ <=> L-Xylulose + NADPH + H+ (R01904, EC 1.1.1.10). Catalysed by L-xylulose reductase: DCXR (102043505).
Step 8: Xylitol <=> D-Xylulose. Xylitol + NAD+ <=> D-Xylulose + NADH + H+ (R01896, EC 1.1.1.14). Catalysed by L-iditol 2-dehydrogenase: SORD (102037225).
Step 9: D-Xylulose <=> D-Xylulose 5-phosphate. ATP + D-Xylulose <=> ADP + D-Xylulose 5-phosphate (R01639, EC 2.7.1.17). Catalysed by xylulokinase: XYLB (102041858).

## Adenine ribonucleotide degradation, AMP => Urate (module M00958, complete in this genome)
Step 1: AMP <=> IMP. AMP + H2O <=> IMP + Ammonia (R00181, EC 3.5.4.6). Catalysed by AMP deaminase: AMPD2 (102038635), AMPD1 (102039789), AMPD3 (102045151).
Step 2: IMP <=> Inosine. IMP + H2O <=> Inosine + Orthophosphate (R01126, EC 3.1.3.5). Catalysed by 5'-nucleotidase: 102032932, NT5C (102033167), NT5M (102034297), NT5C2 (102037524), NT5DC4 (102041420), NT5C1A (102043086); 5'-nucleotidase: NT5E (102045628).
Step 3: From the substrate of step 1: AMP <=> Adenosine. AMP + H2O <=> Adenosine + Orthophosphate (R00183, EC 3.1.3.5). Catalysed by 5'-nucleotidase: 102032932, NT5C, NT5M, NT5C2, NT5DC4, NT5C1A; 5'-nucleotidase: NT5E.
Step 4: Adenosine <=> Inosine. Adenosine + H2O <=> Inosine + Ammonia (R01560, EC 3.5.4.4). Catalysed by adenosine deaminase: ADA (102044735); purine-nucleoside/S-methyl-5'-thioadenosine phosphorylase / adenosine deaminase: LACC1 (102039645); adenosine deaminase CECR1: ADA2 (102032071).
Step 5: Inosine <=> Hypoxanthine. Inosine + Orthophosphate <=> Hypoxanthine + alpha-D-Ribose 1-phosphate (R01863, EC 2.4.2.1). Catalysed by purine-nucleoside phosphorylase: PNP (102043070); purine-nucleoside/S-methyl-5'-thioadenosine phosphorylase / adenosine deaminase: LACC1.
Step 6: Hypoxanthine <=> Xanthine. Hypoxanthine + NAD+ + H2O <=> Xanthine + NADH + H+ (R01768, EC 1.17.1.4). Catalysed by xanthine dehydrogenase/oxidase: XDH (102040336). Alternatively: Hypoxanthine + Oxygen + H2O <=> Xanthine + Hydrogen peroxide (R01769, EC 1.17.3.2). Catalysed by xanthine dehydrogenase/oxidase: XDH.
Step 7: Xanthine <=> Urate. Xanthine + NAD+ + H2O <=> Urate + NADH + H+ (R02103, EC 1.17.1.4). Catalysed by xanthine dehydrogenase/oxidase: XDH. Alternatively: Xanthine + H2O + Oxygen <=> Urate + Hydrogen peroxide (R02107, EC 1.17.3.2). Catalysed by xanthine dehydrogenase/oxidase: XDH.

## Deoxyribonucleotide biosynthesis, ADP/GDP/CDP/UDP => dATP/dGTP/dCTP/dUTP (module M00053, complete in this genome)
Step 1: ADP <=> dADP. dADP + Thioredoxin disulfide + H2O <=> Thioredoxin + ADP (R02017, EC 1.17.4.1). Catalysed by ribonucleoside-diphosphate reductase subunit M1: RRM1 (102044314); ribonucleoside-diphosphate reductase subunit M2: RRM2 (102033491), RRM2B (102036141).
Step 2: dADP <=> dATP. ATP + dADP <=> ADP + dATP (R01137, EC 2.7.4.6). Catalysed by nucleoside-diphosphate kinase: NME7 (102031936), 102036711, 102039087, 102042573, NME6 (106632078); adenylate/nucleoside-diphosphate kinase: AK9 (102034664).
Step 3: New starting compound: GDP <=> dGDP. dGDP + Thioredoxin disulfide + H2O <=> GDP + Thioredoxin (R02019, EC 1.17.4.1). Catalysed by ribonucleoside-diphosphate reductase subunit M1: RRM1; ribonucleoside-diphosphate reductase subunit M2: RRM2, RRM2B.
Step 4: dGDP <=> dGTP. ATP + dGDP <=> ADP + dGTP (R01857, EC 2.7.4.6). Catalysed by nucleoside-diphosphate kinase: NME7, 102036711, 102039087, 102042573, NME6; adenylate/nucleoside-diphosphate kinase: AK9.
Step 5: New starting compound: CDP <=> dCDP. dCDP + Thioredoxin disulfide + H2O <=> Thioredoxin + CDP (R02024, EC 1.17.4.1). Catalysed by ribonucleoside-diphosphate reductase subunit M1: RRM1; ribonucleoside-diphosphate reductase subunit M2: RRM2, RRM2B.
Step 6: dCDP <=> dCTP. ATP + dCDP <=> ADP + dCTP (R02326, EC 2.7.4.6). Catalysed by nucleoside-diphosphate kinase: NME7, 102036711, 102039087, 102042573, NME6; adenylate/nucleoside-diphosphate kinase: AK9.
Step 7: New starting compound: UDP <=> dUDP. dUDP + Thioredoxin disulfide + H2O <=> Thioredoxin + UDP (R02018, EC 1.17.4.1). Catalysed by ribonucleoside-diphosphate reductase subunit M1: RRM1; ribonucleoside-diphosphate reductase subunit M2: RRM2, RRM2B.
Step 8: dUDP <=> dUTP. ATP + dUDP <=> ADP + dUTP (R02331, EC 2.7.4.6). Catalysed by nucleoside-diphosphate kinase: NME7, 102036711, 102039087, 102042573, NME6; adenylate/nucleoside-diphosphate kinase: AK9.

## Heparan sulfate degradation (module M00078, complete in this genome)
Step 1: Heparan sulfate <=> (GlcA)2 (GlcN)1 (GlcNAc)1 (LIdoA)1 (S)4. Heparan sulfate + H2O <=> Heparan sulfate + G13034 (R07811, EC 3.2.1.166). Catalysed by heparanase: HPSE (102040930).
Step 2: (GlcA)2 (GlcN)1 (GlcNAc)1 (LIdoA)1 (S)4 <=> (GlcA)2 (GlcN)1 (GlcNAc)1 (LIdoA)1 (S)3. G13034 + H2O <=> G13035 + Sulfate (R07812, EC 3.1.6.13). Catalysed by iduronate 2-sulfatase: IDS (102044849).
Step 3: (GlcA)2 (GlcN)1 (GlcNAc)1 (LIdoA)1 (S)3 <=> (GlcA)2 (GlcN)1 (GlcNAc)1 (S)3. G13035 + H2O <=> G13036 + L-Iduronic acid (R07813, EC 3.2.1.76). Catalysed by L-iduronidase: IDUA (102032557).
Step 4: (GlcA)2 (GlcN)1 (GlcNAc)1 (S)3 <=> (GlcA)2 (GlcN)1 (GlcNAc)1 (S)2. G13036 + H2O <=> G13037 + Sulfate (R07814, EC 3.10.1.1). Catalysed by N-sulfoglucosamine sulfohydrolase: SGSH (102037178).
Step 5: (GlcA)2 (GlcN)1 (GlcNAc)1 (S)2 <=> (GlcA)2 (GlcNAc)2 (S)2. Acetyl-CoA + G13037 <=> CoA + G13038 (R07815, EC 2.3.1.78). Catalysed by heparan-alpha-glucosaminide N-acetyltransferase: HGSNAT (102033589).
Step 6: (GlcA)2 (GlcNAc)2 (S)2 <=> (GlcA)2 (GlcNAc)1 (S)2. G13038 + H2O <=> G13039 + N-Acetyl-D-glucosamine (R07816, EC 3.2.1.50). Catalysed by alpha-N-acetylglucosaminidase: NAGLU (102043332).
Step 7: (GlcA)2 (GlcNAc)1 (S)2 <=> (GlcA)2 (GlcNAc)1 (S)1. Reaction R07817. No gene is listed for this step.
Step 8: (GlcA)2 (GlcNAc)1 (S)1 <=> (GlcA)1 (GlcNAc)1 (S)1. G13040 + H2O <=> G09660 + D-Glucuronate (R07818, EC 3.2.1.31). Catalysed by beta-glucuronidase: GUSB.
Step 9: (GlcA)1 (GlcNAc)1 (S)1 <=> (GlcA)1 (GlcNAc)1. G09660 + H2O <=> G02632 + Sulfate (R07819, EC 3.1.6.14). Catalysed by N-acetylglucosamine-6-sulfatase: GNS (102044180).

## beta-Oxidation, peroxisome, VLCFA (module M00861, complete in this genome)
Step 1: (6Z,9Z,12Z,15Z,18Z,21Z)-Tetracosahexaenoyl-CoA => (2E,6Z,9Z,12Z,15Z,18Z,21Z)-Tetracosaheptaenoyl-CoA. (6Z,9Z,12Z,15Z,18Z,21Z)-Tetracosahexaenoyl-CoA + Oxygen <=> (2E,6Z,9Z,12Z,15Z,18Z,21Z)-Tetracosaheptaenoyl-CoA + Hydrogen peroxide (R07934, EC 1.3.3.6). Catalysed by acyl-CoA oxidase: ACOX3, ACOX1.
Step 2: (2E,6Z,9Z,12Z,15Z,18Z,21Z)-Tetracosaheptaenoyl-CoA => (3R,6Z,9Z,12Z,15Z,18Z,21Z)-3-Hydroxytetracosahexaenoyl-CoA. (3R,6Z,9Z,12Z,15Z,18Z,21Z)-3-Hydroxytetracosahexaenoyl-CoA <=> (2E,6Z,9Z,12Z,15Z,18Z,21Z)-Tetracosaheptaenoyl-CoA + H2O (R07935, EC 4.2.1.119). Catalysed by (3R)-3-hydroxyacyl-CoA dehydrogenase / 3a,7a,12a-trihydroxy-5b-cholest-24-enoyl-CoA hydratase / enoyl-CoA hydratase 2: HSD17B4 (102036502).
Step 3: (3R,6Z,9Z,12Z,15Z,18Z,21Z)-3-Hydroxytetracosahexaenoyl-CoA => (6Z,9Z,12Z,15Z,18Z,21Z)-3-Oxotetracosahexaenoyl-CoA. (3R,6Z,9Z,12Z,15Z,18Z,21Z)-3-Hydroxytetracosahexaenoyl-CoA + NAD+ <=> (6Z,9Z,12Z,15Z,18Z,21Z)-3-Oxotetracosahexaenoyl-CoA + NADH + H+ (R07936, EC 1.1.1.-). Catalysed by (3R)-3-hydroxyacyl-CoA dehydrogenase / 3a,7a,12a-trihydroxy-5b-cholest-24-enoyl-CoA hydratase / enoyl-CoA hydratase 2: HSD17B4.
Step 4: (6Z,9Z,12Z,15Z,18Z,21Z)-3-Oxotetracosahexaenoyl-CoA => (4Z,7Z,10Z,13Z,16Z,19Z)-Docosahexaenoyl-CoA. (4Z,7Z,10Z,13Z,16Z,19Z)-Docosahexaenoyl-CoA + Acetyl-CoA <=> CoA + (6Z,9Z,12Z,15Z,18Z,21Z)-3-Oxotetracosahexaenoyl-CoA (R07937, EC 2.3.1.16, 2.3.1.176). Catalysed by acetyl-CoA acyltransferase 1: ACAA1; sterol carrier protein 2: SCP2 (102042799).
Step 5: New starting compound: (6Z,9Z,12Z,15Z,18Z)-Tetracosapentaenoyl-CoA => (2E,6Z,9Z,12Z,15Z,18Z)-Tetracosahexaenoyl-CoA. (6Z,9Z,12Z,15Z,18Z)-Tetracosapentaenoyl-CoA + Oxygen <=> (2E,6Z,9Z,12Z,15Z,18Z)-Tetracosahexaenoyl-CoA + Hydrogen peroxide (R07950, EC 1.3.3.6). Catalysed by acyl-CoA oxidase: ACOX3, ACOX1.
Step 6: (2E,6Z,9Z,12Z,15Z,18Z)-Tetracosahexaenoyl-CoA => (3R,6Z,9Z,12Z,15Z,18Z)-3-Hydroxytetracosapentaenoyl-CoA. (3R,6Z,9Z,12Z,15Z,18Z)-3-Hydroxytetracosapentaenoyl-CoA <=> (2E,6Z,9Z,12Z,15Z,18Z)-Tetracosahexaenoyl-CoA + H2O (R07951, EC 4.2.1.119). Catalysed by (3R)-3-hydroxyacyl-CoA dehydrogenase / 3a,7a,12a-trihydroxy-5b-cholest-24-enoyl-CoA hydratase / enoyl-CoA hydratase 2: HSD17B4.
Step 7: (3R,6Z,9Z,12Z,15Z,18Z)-3-Hydroxytetracosapentaenoyl-CoA => (6Z,9Z,12Z,15Z,18Z)-3-Oxotetracosapentaenoyl-CoA. (3R,6Z,9Z,12Z,15Z,18Z)-3-Hydroxytetracosapentaenoyl-CoA + NAD+ <=> (6Z,9Z,12Z,15Z,18Z)-3-Oxotetracosapentaenoyl-CoA + NADH + H+ (R07952, EC 1.1.1.-). Catalysed by (3R)-3-hydroxyacyl-CoA dehydrogenase / 3a,7a,12a-trihydroxy-5b-cholest-24-enoyl-CoA hydratase / enoyl-CoA hydratase 2: HSD17B4.
Step 8: (6Z,9Z,12Z,15Z,18Z)-3-Oxotetracosapentaenoyl-CoA => (4Z,7Z,10Z,13Z,16Z)-Docosapentaenoyl-CoA. (4Z,7Z,10Z,13Z,16Z)-Docosapentaenoyl-CoA + Acetyl-CoA <=> CoA + (6Z,9Z,12Z,15Z,18Z)-3-Oxotetracosapentaenoyl-CoA (R07953, EC 2.3.1.16, 2.3.1.176). Catalysed by acetyl-CoA acyltransferase 1: ACAA1; sterol carrier protein 2: SCP2.

## beta-Oxidation, peroxisome, tri/dihydroxycholestanoyl-CoA => choloyl/chenodeoxycholoyl-CoA (module M00862, complete in this genome)
Step 1: (25S)-3alpha,7alpha,12alpha-Trihydroxy-5beta-cholestan-26-oyl-CoA <=> (24E)-3alpha,7alpha,12alpha-Trihydroxy-5beta-cholest-24-enoyl-CoA. (25S)-3alpha,7alpha,12alpha-Trihydroxy-5beta-cholestan-26-oyl-CoA + Acceptor <=> (24E)-3alpha,7alpha,12alpha-Trihydroxy-5beta-cholest-24-enoyl-CoA + Reduced acceptor (R08735, EC 1.17.99.3). Catalysed by 3alpha,7alpha,12alpha-trihydroxy-5beta-cholestanoyl-CoA 24-hydroxylase: ACOX2 (102044390).
Step 2: (24E)-3alpha,7alpha,12alpha-Trihydroxy-5beta-cholest-24-enoyl-CoA <=> (24R,25R)-3alpha,7alpha,12alpha,24-Tetrahydroxy-5beta-cholestanoyl-CoA. (24R,25R)-3alpha,7alpha,12alpha,24-Tetrahydroxy-5beta-cholestanoyl-CoA <=> (24E)-3alpha,7alpha,12alpha-Trihydroxy-5beta-cholest-24-enoyl-CoA + H2O (R04813, EC 4.2.1.107). Catalysed by (3R)-3-hydroxyacyl-CoA dehydrogenase / 3a,7a,12a-trihydroxy-5b-cholest-24-enoyl-CoA hydratase / enoyl-CoA hydratase 2: HSD17B4.
Step 3: (24R,25R)-3alpha,7alpha,12alpha,24-Tetrahydroxy-5beta-cholestanoyl-CoA <=> 3alpha,7alpha,12alpha-Trihydroxy-5beta-24-oxocholestanoyl-CoA. (24R,25R)-3alpha,7alpha,12alpha,24-Tetrahydroxy-5beta-cholestanoyl-CoA + NAD+ <=> 3alpha,7alpha,12alpha-Trihydroxy-5beta-24-oxocholestanoyl-CoA + NADH + H+ (R04812, EC 1.1.1.-). Catalysed by (3R)-3-hydroxyacyl-CoA dehydrogenase / 3a,7a,12a-trihydroxy-5b-cholest-24-enoyl-CoA hydratase / enoyl-CoA hydratase 2: HSD17B4.
Step 4: 3alpha,7alpha,12alpha-Trihydroxy-5beta-24-oxocholestanoyl-CoA <=> Choloyl-CoA. Propanoyl-CoA + Choloyl-CoA <=> CoA + 3alpha,7alpha,12alpha-Trihydroxy-5beta-24-oxocholestanoyl-CoA (R03719, EC 2.3.1.176). Catalysed by sterol carrier protein 2: SCP2.
Step 5: New starting compound: (25S)-3alpha,7alpha-Dihydroxy-5beta-cholestanoyl-CoA <=> (24E)-3alpha,7alpha-Dihydroxy-5beta-cholest-24-enoyl-CoA. (25S)-3alpha,7alpha-Dihydroxy-5beta-cholestanoyl-CoA + Acceptor <=> (24E)-3alpha,7alpha-Dihydroxy-5beta-cholest-24-enoyl-CoA + Reduced acceptor (R08740, EC 1.17.99.3). Catalysed by 3alpha,7alpha,12alpha-trihydroxy-5beta-cholestanoyl-CoA 24-hydroxylase: ACOX2.
Step 6: (24E)-3alpha,7alpha-Dihydroxy-5beta-cholest-24-enoyl-CoA <=> (24R,25R)-3alpha,7alpha,24-Trihydroxy-5beta-cholestanoyl-CoA. (24E)-3alpha,7alpha-Dihydroxy-5beta-cholest-24-enoyl-CoA + H2O <=> (24R,25R)-3alpha,7alpha,24-Trihydroxy-5beta-cholestanoyl-CoA (R04809, EC 4.2.1.107). Catalysed by (3R)-3-hydroxyacyl-CoA dehydrogenase / 3a,7a,12a-trihydroxy-5b-cholest-24-enoyl-CoA hydratase / enoyl-CoA hydratase 2: HSD17B4.
Step 7: (24R,25R)-3alpha,7alpha,24-Trihydroxy-5beta-cholestanoyl-CoA <=> 3alpha,7alpha-Dihydroxy-5beta-24-oxocholestanoyl-CoA. (24R,25R)-3alpha,7alpha,24-Trihydroxy-5beta-cholestanoyl-CoA + NAD+ <=> 3alpha,7alpha-Dihydroxy-5beta-24-oxocholestanoyl-CoA + NADH + H+ (R04810, EC 1.1.1.-). Catalysed by (3R)-3-hydroxyacyl-CoA dehydrogenase / 3a,7a,12a-trihydroxy-5b-cholest-24-enoyl-CoA hydratase / enoyl-CoA hydratase 2: HSD17B4.
Step 8: 3alpha,7alpha-Dihydroxy-5beta-24-oxocholestanoyl-CoA <=> Chenodeoxycholoyl-CoA. Propanoyl-CoA + Chenodeoxycholoyl-CoA <=> CoA + 3alpha,7alpha-Dihydroxy-5beta-24-oxocholestanoyl-CoA (R04811, EC 2.3.1.176). Catalysed by sterol carrier protein 2: SCP2.

## Ubiquinone biosynthesis, eukaryotes, 4-hydroxybenzoate + polyprenyl-PP => ubiquinone (module M00128, complete in this genome)
Step 1: 4-Hydroxybenzoate + all-trans-Polyprenyl diphosphate <=> 4-Hydroxy-3-polyprenylbenzoate. all-trans-Polyprenyl diphosphate + 4-Hydroxybenzoate <=> 4-Hydroxy-3-polyprenylbenzoate + Diphosphate (R05000, EC 2.5.1.39). Catalysed by 4-hydroxybenzoate polyprenyltransferase: COQ2 (102040761).
Step 2: 4-Hydroxy-3-polyprenylbenzoate <=> 3,4-Dihydroxy-5-polyprenylbenzoate. 4-Hydroxy-3-polyprenylbenzoate + 2 Reduced [2Fe-2S] ferredoxin + Oxygen + 2 H+ <=> 3,4-Dihydroxy-5-polyprenylbenzoate + 2 Oxidized [2Fe-2S] ferredoxin + H2O (R08770, EC 1.14.15.45). Catalysed by 4-hydroxy-3-polyprenylbenzoate 5-hydroxylase / 2-methoxy-6-polyprenylphenol 4-hydroxylase: COQ6 (102040421).
Step 3: 3,4-Dihydroxy-5-polyprenylbenzoate <=> 3-Methoxy-4-hydroxy-5-polyprenylbenzoate. 3,4-Dihydroxy-5-polyprenylbenzoate + S-Adenosyl-L-methionine <=> 3-Methoxy-4-hydroxy-5-polyprenylbenzoate + S-Adenosyl-L-homocysteine (R08771, EC 2.1.1.114). Catalysed by polyprenyldihydroxybenzoate methyltransferase / 3-demethylubiquinol 3-O-methyltransferase: COQ3 (102035378).
Step 4: 3-Methoxy-4-hydroxy-5-polyprenylbenzoate <=> 2-Polyprenyl-6-methoxyphenol. 3-Methoxy-4-hydroxy-5-polyprenylbenzoate <=> 2-Polyprenyl-6-methoxyphenol + CO2 (R08772, EC 4.1.1.130). Catalysed by 4-hydroxy-3-methoxy-5-polyprenylbenzoate decarboxylase: COQ4 (102035450).
Step 5: 2-Polyprenyl-6-methoxyphenol <=> 2-Methoxy-6-all-trans-polyprenyl-1,4-benzoquinol. 2-Polyprenyl-6-methoxyphenol + 2 Reduced [2Fe-2S] ferredoxin + Oxygen + 2 H+ <=> 2-Methoxy-6-all-trans-polyprenyl-1,4-benzoquinol + 2 Oxidized [2Fe-2S] ferredoxin + H2O (R13426, EC 1.14.15.46). Catalysed by 4-hydroxy-3-polyprenylbenzoate 5-hydroxylase / 2-methoxy-6-polyprenylphenol 4-hydroxylase: COQ6.
Step 6: 2-Methoxy-6-all-trans-polyprenyl-1,4-benzoquinol <=> 5-Methoxy-2-methyl-3-(all-trans-polyprenyl)benzene-1,4-diol. S-Adenosyl-L-methionine + 2-Methoxy-6-all-trans-polyprenyl-1,4-benzoquinol <=> S-Adenosyl-L-homocysteine + 5-Methoxy-2-methyl-3-(all-trans-polyprenyl)benzene-1,4-diol (R09737, EC 2.1.1.201). Catalysed by 2-methoxy-6-polyprenyl-1,4-benzoquinol methylase: COQ5 (102045461).
Step 7: 5-Methoxy-2-methyl-3-(all-trans-polyprenyl)benzene-1,4-diol => 2-Polyprenyl-3-methyl-6-methoxy-1,4-benzoquinone. Reaction R13456. No gene is listed for this step.
Step 8: 2-Polyprenyl-3-methyl-6-methoxy-1,4-benzoquinone <=> 2-Polyprenyl-3-methyl-5-hydroxy-6-methoxy-1,4-benzoquinone. 2-Polyprenyl-3-methyl-6-methoxy-1,4-benzoquinone + NADH + Oxygen <=> 2-Polyprenyl-3-methyl-5-hydroxy-6-methoxy-1,4-benzoquinone + NAD+ + H2O (R13408, EC 1.14.13.253). Catalysed by 3-demethoxyubiquinone 3-hydroxylase (NADH): COQ7 (102038156).
Step 9: 2-Polyprenyl-3-methyl-5-hydroxy-6-methoxy-1,4-benzoquinone <=> Ubiquinone. 2-Polyprenyl-3-methyl-5-hydroxy-6-methoxy-1,4-benzoquinone + S-Adenosyl-L-methionine <=> Ubiquinone + S-Adenosyl-L-homocysteine (R08781, EC 2.1.1.64). Catalysed by polyprenyldihydroxybenzoate methyltransferase / 3-demethylubiquinol 3-O-methyltransferase: COQ3.

## Tryptophan metabolism, tryptophan => kynurenine => 2-aminomuconate (module M00038, complete in this genome)
Step 1: L-Tryptophan <=> L-Formylkynurenine. L-Tryptophan + Oxygen <=> L-Formylkynurenine (R00678, EC 1.13.11.11, 1.13.11.52). Catalysed by tryptophan 2,3-dioxygenase: TDO2 (102043381); indoleamine 2,3-dioxygenase: IDO2 (102036837).
Step 2: L-Formylkynurenine <=> L-Kynurenine. L-Formylkynurenine + H2O <=> Formate + L-Kynurenine (R01959, EC 3.5.1.9). Catalysed by arylformamidase: AFMID (102034312).
Step 3: L-Kynurenine <=> 3-Hydroxy-L-kynurenine. L-Kynurenine + Oxygen + NADPH + H+ <=> 3-Hydroxy-L-kynurenine + NADP+ + H2O (R01960, EC 1.14.13.9). Catalysed by kynurenine 3-monooxygenase: KMO (102036157).
Step 4: 3-Hydroxy-L-kynurenine <=> 3-Hydroxyanthranilate. 3-Hydroxy-L-kynurenine + H2O <=> 3-Hydroxyanthranilate + L-Alanine (R02668, EC 3.7.1.3). Catalysed by kynureninase: KYNU (102040244).
Step 5: 3-Hydroxyanthranilate <=> 2-Amino-3-carboxymuconate semialdehyde. 3-Hydroxyanthranilate + Oxygen <=> 2-Amino-3-carboxymuconate semialdehyde (R02665, EC 1.13.11.6). Catalysed by 3-hydroxyanthranilate 3,4-dioxygenase: HAAO (102044213).
Step 6: 2-Amino-3-carboxymuconate semialdehyde <=> 2-Aminomuconate semialdehyde. 2-Amino-3-carboxymuconate semialdehyde <=> 2-Aminomuconate semialdehyde + CO2 (R04323, EC 4.1.1.45). Catalysed by aminocarboxymuconate-semialdehyde decarboxylase: ACMSD (102041778).
Step 7: 2-Aminomuconate semialdehyde <=> 2-Aminomuconate. 2-Aminomuconate semialdehyde + NAD+ + H2O <=> 2-Aminomuconate + H+ + NADH (R03889, EC 1.2.1.32). Catalysed by aminomuconate-semialdehyde dehydrogenase: ALDH8A1 (102036942).

## C5 isoprenoid biosynthesis, mevalonate pathway (module M00095, complete in this genome)
Step 1: Acetyl-CoA <=> Acetoacetyl-CoA. Reaction R00238 (ACAT2, ACAT1, ACAA2, HADHB, ACAA1), as in step 28 of module M00087.
Step 2: Acetoacetyl-CoA + Acetyl-CoA <=> (S)-3-Hydroxy-3-methylglutaryl-CoA. (S)-3-Hydroxy-3-methylglutaryl-CoA + CoA <=> Acetyl-CoA + H2O + Acetoacetyl-CoA (R01978, EC 2.3.3.10). Catalysed by hydroxymethylglutaryl-CoA synthase: HMGCS1 (102033160), HMGCS2 (102039370).
Step 3: (S)-3-Hydroxy-3-methylglutaryl-CoA <=> (R)-Mevalonate. (R)-Mevalonate + CoA + 2 NADP+ <=> (S)-3-Hydroxy-3-methylglutaryl-CoA + 2 NADPH + 2 H+ (R02082, EC 1.1.1.34). Catalysed by hydroxymethylglutaryl-CoA reductase (NADPH): HMGCR (102039836).
Step 4: (R)-Mevalonate <=> (R)-5-Phosphomevalonate. ATP + (R)-Mevalonate <=> ADP + (R)-5-Phosphomevalonate (R02245, EC 2.7.1.36). Catalysed by mevalonate kinase: MVK (102031393).
Step 5: (R)-5-Phosphomevalonate <=> (R)-5-Diphosphomevalonate. ATP + (R)-5-Phosphomevalonate <=> ADP + (R)-5-Diphosphomevalonate (R03245, EC 2.7.4.2). Catalysed by phosphomevalonate kinase: PMVK (102039155).
Step 6: (R)-5-Diphosphomevalonate <=> Isopentenyl diphosphate. ATP + (R)-5-Diphosphomevalonate <=> ADP + Orthophosphate + Isopentenyl diphosphate + CO2 (R01121, EC 4.1.1.33). Catalysed by diphosphomevalonate decarboxylase: MVD (102036201).
Step 7: Isopentenyl diphosphate <=> Dimethylallyl diphosphate (R01123, EC 5.3.3.2). Catalysed by isopentenyl-diphosphate Delta-isomerase: IDI1 (102034589).

## Steroid hormone biosynthesis, cholesterol => pregnenolone => progesterone (module M00107, complete in this genome)
Step 1: Cholesterol <=> 20alpha-Hydroxycholesterol. Cholesterol + Oxygen + 2 H+ + 2 Reduced adrenal ferredoxin <=> 20alpha-Hydroxycholesterol + H2O + 2 Oxidized adrenal ferredoxin (R01454, EC 1.14.15.6). Catalysed by cholesterol monooxygenase (side-chain-cleaving): 102043993.
Step 2: 20alpha-Hydroxycholesterol <=> 20alpha,22beta-Dihydroxycholesterol. 20alpha-Hydroxycholesterol + Oxygen + 2 Reduced adrenal ferredoxin + 2 H+ <=> 20alpha,22beta-Dihydroxycholesterol + H2O + 2 Oxidized adrenal ferredoxin (R04854, EC 1.14.15.6). Catalysed by cholesterol monooxygenase (side-chain-cleaving): 102043993.
Step 3: From the substrate of step 1: Cholesterol <=> 22(R)-Hydroxycholesterol. Cholesterol + Oxygen + 2 Reduced adrenal ferredoxin + 2 H+ <=> 22(R)-Hydroxycholesterol + H2O + 2 Oxidized adrenal ferredoxin (R02723, EC 1.14.15.6). Catalysed by cholesterol monooxygenase (side-chain-cleaving): 102043993.
Step 4: 22(R)-Hydroxycholesterol <=> 20alpha,22beta-Dihydroxycholesterol. 22(R)-Hydroxycholesterol + Oxygen + 2 Reduced adrenal ferredoxin + 2 H+ <=> 20alpha,22beta-Dihydroxycholesterol + H2O + 2 Oxidized adrenal ferredoxin (R04855, EC 1.14.15.6). Catalysed by cholesterol monooxygenase (side-chain-cleaving): 102043993.
Step 5: 20alpha,22beta-Dihydroxycholesterol <=> Pregnenolone. 20alpha,22beta-Dihydroxycholesterol + Oxygen + 2 Reduced adrenal ferredoxin + 2 H+ <=> 4-Methylpentanal + Pregnenolone + 2 H2O + 2 Oxidized adrenal ferredoxin (R03933, EC 1.14.15.6). Catalysed by cholesterol monooxygenase (side-chain-cleaving): 102043993.
Step 6: Pregnenolone <=> Progesterone. Pregnenolone + NAD+ <=> Progesterone + NADH + H+ (R02216, EC 1.1.1.145, 5.3.3.1). Catalysed by 3beta-hydroxy-Delta5-steroid dehydrogenase / steroid Delta-isomerase: 102039409.

## C19/C18-Steroid hormone biosynthesis, pregnenolone => androstenedione => estrone (module M00110, complete in this genome)
Step 1: Pregnenolone <=> 17alpha-Hydroxypregnenolone. Pregnenolone + [Reduced NADPH---hemoprotein reductase] + Oxygen <=> 17alpha-Hydroxypregnenolone + [Oxidized NADPH---hemoprotein reductase] + H2O (R03783, EC 1.14.14.19). Catalysed by steroid 17alpha-monooxygenase / 17alpha-hydroxyprogesterone deacetylase: 102038147.
Step 2: 17alpha-Hydroxypregnenolone <=> Dehydroepiandrosterone. 17alpha-Hydroxypregnenolone + [Reduced NADPH---hemoprotein reductase] + Oxygen <=> Dehydroepiandrosterone + Acetate + [Oxidized NADPH---hemoprotein reductase] + H2O (R08517, EC 1.14.14.32). Catalysed by steroid 17alpha-monooxygenase / 17alpha-hydroxyprogesterone deacetylase: 102038147.
Step 3: Dehydroepiandrosterone <=> Androstenedione. Dehydroepiandrosterone + NAD+ <=> Androstenedione + NADH + H+ (R01837, EC 1.1.1.145, 5.3.3.1). Catalysed by 3beta-hydroxy-Delta5-steroid dehydrogenase / steroid Delta-isomerase: 102039409.
Step 4: Androstenedione <=> 19-Hydroxyandrost-4-ene-3,17-dione. Androstenedione + [Reduced NADPH---hemoprotein reductase] + Oxygen <=> 19-Hydroxyandrost-4-ene-3,17-dione + [Oxidized NADPH---hemoprotein reductase] + H2O (R01840, EC 1.14.14.14). Catalysed by aromatase: 102039345.
Step 5: 19-Hydroxyandrost-4-ene-3,17-dione <=> 19-Oxoandrost-4-ene-3,17-dione. 19-Hydroxyandrost-4-ene-3,17-dione + [Reduced NADPH---hemoprotein reductase] + Oxygen <=> 19-Oxoandrost-4-ene-3,17-dione + [Oxidized NADPH---hemoprotein reductase] + 2 H2O (R04759, EC 1.14.14.14). Catalysed by aromatase: 102039345.
Step 6: 19-Oxoandrost-4-ene-3,17-dione <=> Estrone. 19-Oxoandrost-4-ene-3,17-dione + Oxygen + [Reduced NADPH---hemoprotein reductase] <=> Estrone + Formate + [Oxidized NADPH---hemoprotein reductase] + H2O (R02351, EC 1.14.14.14). Catalysed by aromatase: 102039345.

## Pyrimidine degradation, uracil => beta-alanine, thymine => 3-aminoisobutanoate (module M00046, complete in this genome)
Step 1: Uracil <=> 5,6-Dihydrouracil. 5,6-Dihydrouracil + NADP+ <=> Uracil + NADPH + H+ (R00978, EC 1.3.1.2). Catalysed by dihydropyrimidine dehydrogenase (NADP+): DPYD (102041285).
Step 2: 5,6-Dihydrouracil <=> 3-Ureidopropionate. 5,6-Dihydrouracil + H2O <=> 3-Ureidopropionate (R02269, EC 3.5.2.2). Catalysed by dihydropyrimidinase: DPYS (102037778).
Step 3: 3-Ureidopropionate <=> beta-Alanine. 3-Ureidopropionate + H2O <=> beta-Alanine + CO2 + Ammonia (R00905, EC 3.5.1.6). Catalysed by beta-ureidopropionase: UPB1 (102045654).
Step 4: New starting compound: Thymine <=> (R)-5,6-Dihydrothymine. (R)-5,6-Dihydrothymine + NADP+ <=> Thymine + NADPH + H+ (R01415, EC 1.3.1.2). Catalysed by dihydropyrimidine dehydrogenase (NADP+): DPYD.
Step 5: (R)-5,6-Dihydrothymine <=> (R)-3-Ureidoisobutyrate. (R)-5,6-Dihydrothymine + H2O <=> (R)-3-Ureidoisobutyrate (R03055, EC 3.5.2.2). Catalysed by dihydropyrimidinase: DPYS.
Step 6: (R)-3-Ureidoisobutyrate <=> (R)-3-Amino-2-methylpropanoate. (R)-3-Ureidoisobutyrate + H2O <=> (R)-3-Amino-2-methylpropanoate + CO2 + Ammonia (R04666, EC 3.5.1.6). Catalysed by beta-ureidopropionase: UPB1.

## Tyrosine degradation, tyrosine => homogentisate (module M00044, complete in this genome)
Step 1: L-Tyrosine <=> 3-(4-Hydroxyphenyl)pyruvate. L-Tyrosine + 2-Oxoglutarate <=> 3-(4-Hydroxyphenyl)pyruvate + L-Glutamate (R00734, EC 2.6.1.1, 2.6.1.5). Catalysed by tyrosine aminotransferase: TAT (102031842); aspartate aminotransferase, cytoplasmic: GOT1 (102042885); aspartate aminotransferase, mitochondrial: GOT2 (102044635). Alternatively: L-Tyrosine + H2O + Oxygen <=> 3-(4-Hydroxyphenyl)pyruvate + Ammonia + Hydrogen peroxide (R00729, EC 1.4.3.2). Catalysed by L-amino-acid oxidase: IL4I1 (102037637).
Step 2: 3-(4-Hydroxyphenyl)pyruvate <=> Homogentisate. 3-(4-Hydroxyphenyl)pyruvate + Oxygen <=> Homogentisate + CO2 (R02521, EC 1.13.11.27). Catalysed by 4-hydroxyphenylpyruvate dioxygenase: HPD (102045578).
Step 3: Homogentisate <=> 4-Maleylacetoacetate. Homogentisate + Oxygen <=> 4-Maleylacetoacetate (R02519, EC 1.13.11.5). Catalysed by homogentisate 1,2-dioxygenase: HGD (102037145).
Step 4: 4-Maleylacetoacetate <=> 4-Fumarylacetoacetate (R03181, EC 5.2.1.2). Catalysed by maleylacetoacetate isomerase: GSTZ1 (102044610).
Step 5: 4-Fumarylacetoacetate <=> Acetoacetate + Fumarate. Acetoacetate + Fumarate <=> 4-Fumarylacetoacetate + H2O (R01364, EC 3.7.1.2). Catalysed by fumarylacetoacetase: FAH (102032045).
